A KEGG organism pathway
Organism: Streptococcus pyogenes SSI-1 (serotype M3) (Prokaryotes > Bacteria > Bacilli > Streptococcus)
Projected from a reference pathway through KEGG orthologs, so not all of it need apply to this organism.

## Reactions
* 1D-myo-Inositol 3-phosphate => myo-Inositol. 1D-myo-Inositol 3-phosphate + H2O <=> myo-Inositol + Orthophosphate (R01187, EC 3.1.3.25). Catalysed by myo-inositol-1(or 4)-monophosphatase: SPs1083.
* Inositol 1-phosphate => myo-Inositol. Inositol 1-phosphate + H2O <=> myo-Inositol + Orthophosphate (R01185, EC 3.1.3.25). Catalysed by myo-inositol-1(or 4)-monophosphatase: SPs1083.
* Glycerone phosphate => D-Glyceraldehyde 3-phosphate. D-Glyceraldehyde 3-phosphate <=> Glycerone phosphate (R01015, EC 5.3.1.1). Catalysed by triosephosphate isomerase (TIM): SPs1422.
* myo-Inositol 4-phosphate => myo-Inositol. myo-Inositol 4-phosphate + H2O <=> myo-Inositol + Orthophosphate (R01186, EC 3.1.3.25). Catalysed by myo-inositol-1(or 4)-monophosphatase: SPs1083.
* scyllo-Inositol <=> 2,4,6/3,5-Pentahydroxycyclohexanone. scyllo-Inositol + NADP+ <=> 2,4,6/3,5-Pentahydroxycyclohexanone + NADPH + H+ (R09954, EC 1.1.1.-). Catalysed by scyllo-inositol 2-dehydrogenase (NADP+): SPs1547.

The pathway described above: Inositol phosphate metabolism - Streptococcus pyogenes SSI-1 (serotype M3)
KEGG pathway sps00562
Class: Metabolism > Carbohydrate metabolism
